Cardiolipin Biosynthesis CL(13:0/15:0/a-15:0/a-25:0) (SMP0304037)

Organism: Mus musculus
Category: Metabolite Pathway / Metabolic

Reactions among these elements:
1. Dihydroxyacetone phosphate + NADH => Glycerol 3-phosphate + NAD; catalysed by Glycerol-3-phosphate dehydrogenase [NAD(+)], cytoplasmic (Gpd1)

Proteins:
Glycerol-3-phosphate dehydrogenase [NAD(+)], cytoplasmic (Gpd1, P13707); Glycerol-3-phosphate dehydrogenase [NAD(+)], cytoplasmic (Gpd1, Q5DTS5); 1-Acyl-sn-glycerol-3-phosphate acyltransferase epsilon (Agpat5, Q9D1E8); 1-acyl-sn-glycerol-3-phosphate acyltransferase epsilon (Agpat5, Q8CGN6); Phosphatidate cytidylyltransferase 2 (Cds2, Q99L43); Phosphatidate cytidylyltransferase 2 (Cds2, Q6NSU1); CDP-diacylglycerol--glycerol-3-phosphate 3-phosphatidyltransferase, mitochondrial (Pgs1, Q8BHF7); CDP-diacylglycerol--glycerol-3-phosphate 3-phosphatidyltransferase, mitochondrial (Pgs1, Q8R4R7); Phosphatidylglycerophosphatase and protein-tyrosine phosphatase 1 (Ptpmt1, Q66GT5); Phosphatidylglycerophosphatase and protein-tyrosine phosphatase 1 (Ptpmt1, Q9D622); Glycerol-3-phosphate acyltransferase; Cardiolipin synthase

Genes in the diagram:
Gpam, Crls1

Metabolites:
CDP-DG(a-15:0/a-25:0); Coenzyme A; Cytidine monophosphate; Cytidine triphosphate; Dihydroxyacetone phosphate; Glycerol 3-phosphate; Hydrogen Ion; NAD; NADH; Pentadecanoyl-CoA; PG(16:0/16:0); Phosphate; Pyrophosphate; Tridecanoyl-CoA; Water

Summary:
Cardiolipin (CL) is an important component of the inner mitochondrial membrane where it constitutes about 20% of the total lipid composition. It is essential for the optimal function of numerous enzymes that are involved in mitochondrial energy metabolism (Wikipedia). Cardiolipin biosynthesis occurs mainly in the mitochondria, but there also exists an alternative synthesis route for CDP-diacylglycerol that takes place in the endoplasmic reticulum. This second route may supplement this pathway. All membrane-localized enzymes are coloured dark green in the image. First, dihydroxyacetone phosphate (or glycerone phosphate) from glycolysis is used by the cytosolic enzyme glycerol-3-phosphate dehydrogenase [NAD(+)] to synthesize sn-glycerol 3-phosphate. Second, the mitochondrial outer membrane enzyme glycerol-3-phosphate acyltransferase esterifies an acyl-group to the sn-1 position of sn-glycerol 3-phosphate to form 1-acyl-sn-glycerol 3-phosphate (lysophosphatidic acid or LPA). Third, the enzyme 1-acyl-sn-glycerol-3-phosphate acyltransferase converts LPA into phosphatidic acid (PA or 1,2-diacyl-sn-glycerol 3-phosphate) by esterifying an acyl-group to the sn-2 position of the glycerol backbone. PA is then transferred to the inner mitochondrial membrane to continue cardiolipin synthesis. Fourth, magnesium-dependent phosphatidate cytidylyltransferase catalyzes the conversion of PA into CDP-diacylglycerol. Fifth, CDP-diacylglycerol--glycerol-3-phosphate 3-phosphatidyltransferase synthesizes phosphatidylglycerophosphate (PGP). Sixth, phosphatidylglycerophosphatase and protein-tyrosine phosphatase dephosphorylates PGP to form phosphatidylglycerol (PG). Last, cardiolipin synthase catalyzes the synthesis of cardiolipin by transferring a phosphatidyl group from a second CDP-diacylglycerol to PG. It requires a divalent metal cation cofactor.

References:
PMID 3027100, PMID 3755721, PMID 3015943, PMID 1721057, PMID 16682971, PMID 16141072